One subsystem of Path2Models BMID000000141326, a genome-scale metabolic model of Streptococcus pneumoniae (strain ATCC 700669 / Spain 23F-1): 5 reactions and 4 genes.
The model assigns no subsystems; reactions are grouped by the KEGG pathway of their KEGG reaction, so a group may be only a fragment of its pathway. Arrows are two-way because the pipeline did not curate directions.

- H2O + indole-3-acetamide <=> NH4(+) + indole-3-acetate in the intracellular. Indole-3-acetamide amidohydrolase (EC 3.5.1.4), encoded by MetaCyc_GJFJ_2197_MONOMER. KEGG R03096.
- H2O + crotonoyl-CoA(4-) <=> (S)-3-hydroxybutanoyl-CoA(4-) in the intracellular. (S)-3-Hydroxybutanoyl-CoA hydro-lyase (EC 4.2.1.-, 4.2.1.116, 4.2.1.17, 4.2.1.55), encoded by MetaCyc_GJFJ_384_MONOMER. KEGG R03026.
- H2O + quinolinate(2-) <=> cis,cis-2-amino-3-(3-oxoprop-1-enyl)but-2-enedioate in the intracellular. R04293, no gene assigned. KEGG R04293.
- 2-oxoglutarate + L-tryptophan zwitterion <=> 3-(indol-3-yl)pyruvate + L-glutamate in the intracellular. L-Tryptophan:2-oxoglutarate aminotransferase (EC 2.6.1.27), encoded by MetaCyc_GJFJ_53_MONOMER. KEGG R00684.
- H(+) + NADH(2-) + 3-(indol-3-yl)pyruvate <=> 3-(indol-3-yl)lactate + NAD(+) in the intracellular. Indolelactate:NAD+ oxidoreductase (EC 1.1.1.110), encoded by MetaCyc_GJFJ_390_MONOMER. KEGG R01971.

Genes: MetaCyc_GJFJ_2197_MONOMER, MetaCyc_GJFJ_384_MONOMER, MetaCyc_GJFJ_53_MONOMER, MetaCyc_GJFJ_390_MONOMER

Subsystem: Tryptophan metabolism